One subsystem of SRR9220161.asm1 (Gibbons-Lab/2021_microbiome_course_data), a genome-scale metabolic model of an organism or community that the file does not name: 3 reactions and 1 gene.
The model file names no subsystems; reactions are grouped by the subsystem or pathway that their identifiers have in BiGG, VMH, KEGG or MetaCyc, so a group may be only a fragment of its pathway.

1. 2 aminoethylphosphonate pyruvate transaminase
   2-Aminoethylphosphonate + Pyruvate ⇌ L-Alanine + Phosphonoacetaldehyde + H+  (cytosol)

2. Phosphonoaldehyde dehydrogenase   NADH
   NADH + O2 + Phosphonoacetaldehyde ⇌ H2O + NAD+ + Phosphonoacetate  (cytosol)

3. Phosphonoacetate hydrolase
   H2O + Phosphonoacetate → Acetate + Phosphate  (cytosol)
   Genes: k141_44_93

Subsystem: Phosphonate and phosphinate metabolism